Urea cycle in Cutibacterium acnes HL110PA4
Subsystem of AGORA2 Cutibacterium acnes HL110PA4, a genome-scale metabolic model of Cutibacterium acnes HL110PA4, version 2.01. It holds 9 reactions and 10 genes.

1. N-acetylglutamate synthase (ACGS), EC 2.3.1.1
   Acetyl-CoA + L-glutamate => N-acetyl-L-glutamate(2-) + Coenzyme A + proton  (cytosol)
   Genes: 765080.3.237_19.peg

2. Acetylornithine deacetylase, reversible (ACODAr), EC 3.5.1.14, 3.5.1.16
   N(2)-acetyl-L-ornithine + Water <=> Acetate + Ornithine  (cytosol)
   Genes: 765080.3.235_8.peg

3. Glycine Amidinotransferase, Cytosolic (GLYAMDTRc), EC 2.1.4.1
   L-arginine + Glycine <=> guanidinoacetic acid + Ornithine  (cytosol)
   Genes: HMPREF9578_RS10420 or WP_002513190.1

4. ornithine carbamoyltransferase (OCBT), EC 2.1.3.3
   Carbamoyl phosphate + Ornithine <=> L-citrulline + proton + hydrogenphosphate  (cytosol)
   Genes: 765080.3.2263_21.peg

5. Ornithine Decarboxylase (ORNDC), EC 4.1.1.17
   proton + Ornithine => Carbon dioxide + Putrescine  (cytosol)
   Genes: WP_002513450.1 or HMPREF9578_RS08870

6. Spermidine Synthase (SPMS), EC 2.5.1.16
   S-Adenosylmethioninamine + Putrescine => 5-Methylthioadenosine + proton + Spermidine  (cytosol)
   Genes: WP_002520675.1

7. N-acetyl-g-glutamyl-phosphate reductase (AGPR), EC 1.2.1.38
   2-acetamido-5-oxopentanoate + Nicotinamide adenine dinucleotide phosphate + hydrogenphosphate <=> N-acetyl-L-gamma-glutamyl phosphate(3-) + proton + Nicotinamide adenine dinucleotide phosphate - reduced  (cytosol)
   Genes: 765080.3.236_5.peg

8. Arginase (ARGN), EC 3.5.3.1
   L-arginine + Water => Ornithine + Urea  (cytosol)
   Genes: WP_002514601.1

9. L-Glutamate 5-Semialdehyde Dehydratase (Spontaneous) (G5SADs)
   L-Glutamate 5-semialdehyde => 1-Pyrroline-5-carboxylate + Water + proton  (cytosol)